Transport in Klebsiella pneumoniae subsp pneumoniae DSM 30104
Subsystem of AGORA2 Klebsiella pneumoniae subsp pneumoniae DSM 30104, a genome-scale metabolic model of Klebsiella pneumoniae subsp pneumoniae DSM 30104, version 2.01. It holds 8 reactions.
Reactions are grouped by the subsystem they have in other AGORA2 strains.

1. 5-aminosalicylic acid ABC transporter, periplasmatic
   5-Aminosalicylic Acid (Mesalamine) [periplasm] + ATP [cytoplasm] + H2O [cytoplasm] => 5-Aminosalicylic Acid (Mesalamine) [cytoplasm] + ADP [cytoplasm] + H+ [cytoplasm] + phosphate [cytoplasm]

2. N-Acetyl-5-Aminosalicylic Acid ABC transporter, periplasmatic
   N-Acetyl-5-Aminosalicylic Acid [cytoplasm] + ATP [cytoplasm] + H2O [cytoplasm] => N-Acetyl-5-Aminosalicylic Acid [periplasm] + ADP [cytoplasm] + H+ [cytoplasm] + phosphate [cytoplasm]

3. N-Acetylisoniazid ABC transporter, periplasmatic
   N-Acetylisoniazid [cytoplasm] + ATP [cytoplasm] + H2O [cytoplasm] => N-Acetylisoniazid [periplasm] + ADP [cytoplasm] + H+ [cytoplasm] + phosphate [cytoplasm]

4. Benzoate Transport (Diffusion), periplasmatic
   benzoate [periplasm] <=> benzoate [cytoplasm]

5. Isoniazid ABC transporter, periplasmatic
   ATP [cytoplasm] + H2O [cytoplasm] + Isoniazid [periplasm] => ADP [cytoplasm] + H+ [cytoplasm] + Isoniazid [cytoplasm] + phosphate [cytoplasm]

6. Mucolactone diffusion extracellular to periplasm
   mucolactone [extracellular] <=> mucolactone [periplasm]

7. Mucolactone transport in via proton symport reversible periplasmatic
   H+ [periplasm] + mucolactone [periplasm] <=> H+ [cytoplasm] + mucolactone [cytoplasm]

8. Trimethylamine N-oxide transport via proton symport, reversible, periplasmatic
   H+ [periplasm] + Trimethylamine N-oxide [periplasm] <=> H+ [cytoplasm] + Trimethylamine N-oxide [cytoplasm]